A KEGG organism pathway
Organism: Methanothermobacter sp. THM-2 (Prokaryotes > Archaea > Methanobacteriota > Methanothermobacter)
Derived from the reference map by orthology, which does not show that the pathway is active here.
Only part of this genome's gene assignments is listed here.

## Genes
* FZP68_01180: ribonuclease P [K03537; EC 3.1.26.5]
* FZP68_07210: ribonuclease P protein component 1 [K03538; EC 3.1.26.5]
* FZP68_01175: ribonuclease P [K03539; EC 3.1.26.5]
* FZP68_04015: serine protein kinase RIO [K07178; EC 2.7.11.1]
* FZP68_05730: AAA family ATPase [K18532; EC 2.7.4.3]

This pathway is Ribosome biogenesis in eukaryotes - Methanothermobacter sp. THM-2.
KEGG pathway metj03008
Class: Genetic Information Processing > Translation

Ribosomes are the cellular factories responsible for making proteins. In eukaryotes, ribosome biogenesis involves the production and correct assembly of four rRNAs and about 80 ribosomal proteins. It requires hundreds of factors not present in the mature particle. In the absence of these proteins, ribosome biogenesis is stalled and cell growth is terminated even under optimal growth conditions. The primary pre-rRNA transcript is assembled into the 90S pre-ribosome, which contains both 40S and 60S assembly factors. Within this complex, the pre-rRNA is cleaved. pre-60S ribosomes are subjected to several sequential processing steps in the nucleoplasm involving numerous assembly intermediates before it is exported to the cytoplasm and matured into the 60S ribosomal subunit. The pre-40S ribosome is matured to the small ribosomal subunit in the cytoplasm by cleavage.
